1118054.3 (emmamglass/ProbioticsAndWomensHealth): Styrene degradation
Organism: Brevibacillus massiliensis
3 reactions and 10 genes.
The model file names no subsystems; reactions are grouped by the subsystem or pathway that their identifiers have in BiGG, VMH, KEGG or MetaCyc, so a group may be only a fragment of its pathway.
The model names genes by KEGG entries, such as lagg:B0E33_10030. These are probably homologs, not this organism's own genes.

- Acrylamide + H2O -> Acrylate + NH3 in the cytosol. Acrylamidase (EC 3.5.1.4), encoded by lagg:B0E33_10030 or bbe:BBR47_52900 or dca:Desca_1371 or pgq:FK545_11985 or sti:Sthe_1222 or vei:Veis_0353 or ptb:DER53_03820.
- NH3 + PACT -> Benzyl cyanide + 2 H2O + H+ in the cytosol. NIT2 (NITRILASE 2) (EC 3.5.5.1), encoded by bagr:BA6348_16400 or dpd:Deipe_0671.
- 3-Vinylcatechol + O2 -> 2-Hydroxy-6-oxoocta-2,4,7-trienoate + H+ in the cytosol. rxn03704 (EC 1.13.11.2), encoded by pnp:IJ22_07410.